Transport, solvent extrusion in an organism or community that the file does not name
Subsystem of 1357_or_mb1_mdr_rdr_dp_mb2_lib_bz_fix (JorgeAEP/JorgeEspejel_MasterThesis), a genome-scale metabolic model of an organism or community that the file does not name. It holds 19 reactions and 16 genes.
The model file names no subsystems; reactions are grouped by the subsystem or pathway that their identifiers have in BiGG, VMH, KEGG or MetaCyc, so a group may be only a fragment of its pathway.

1. Ampicilin  transport out via proton antiport TtgABC system  cytoplasmexternal
   Ampicillin [cytosol] + H+ [periplasm] -> Ampicillin [extracellular space] + H+ [cytosol]
   Genes: (DGOLGJ_02465 and DGOLGJ_02466 and DGOLGJ_02467) or (DGOLGJ_04804 and DGOLGJ_04805 and DGOLGJ_04806)

2. Ampicilin  transport out via proton antiport TtgABC system  periplasmexternal
   Ampicillin [periplasm] + H+ [periplasm] -> Ampicillin [extracellular space] + H+ [cytosol]
   Genes: (DGOLGJ_02465 and DGOLGJ_02466 and DGOLGJ_02467) or (DGOLGJ_04804 and DGOLGJ_04805 and DGOLGJ_04806)

3. Chloramphenicol extrusion
   Chloramphenicol [cytosol] + H+ [periplasm] -> Chloramphenicol [extracellular space] + H+ [cytosol]
   Genes: (DGOLGJ_02465 and DGOLGJ_02466 and DGOLGJ_02467) or (DGOLGJ_04804 and DGOLGJ_04805 and DGOLGJ_04806)

4. Chloramphenicol extrusion via ABC system
   ATP [cytosol] + Chloramphenicol [cytosol] + H2O [cytosol] -> ADP [cytosol] + Chloramphenicol [extracellular space] + H+ [cytosol] + Phosphate [cytosol]
   Genes: DGOLGJ_00643 and DGOLGJ_00644 and DGOLGJ_00645

5. Formaldehyde extrusion pump
   Formaldehyde [cytosol] + H+ [periplasm] -> Formaldehyde [extracellular space] + H+ [cytosol]
   Genes: DGOLGJ_00991 and DGOLGJ_00992 and DGOLGJ_00993

6. Formaldehyde extrusion  pp
   Formaldehyde [cytosol] + H+ [periplasm] -> Formaldehyde [periplasm] + H+ [cytosol]
   Genes: DGOLGJ_03308

7. Indole 3 acetic acid export  periplasm
   H+ [periplasm] + Indole 3 acetate [cytosol] -> H+ [cytosol] + Indole 3 acetate [periplasm]
   Genes: DGOLGJ_02493 or DGOLGJ_03399

8. Indole transport out via proton antiport  cytosolexternal
   H+ [periplasm] + Indole [cytosol] -> H+ [cytosol] + Indole [extracellular space]
   Genes: (DGOLGJ_02465 and DGOLGJ_02466 and DGOLGJ_02467) or (DGOLGJ_04804 and DGOLGJ_04805 and DGOLGJ_04806)

9. Indole transport out via proton antiport  periplasmexternal
   H+ [periplasm] + Indole [periplasm] -> H+ [cytosol] + Indole [extracellular space]
   Genes: (DGOLGJ_02465 and DGOLGJ_02466 and DGOLGJ_02467) or (DGOLGJ_04804 and DGOLGJ_04805 and DGOLGJ_04806)

10. M xylene  transport out via proton antiport  cytosolexternal
   H+ [periplasm] + M-Xylene [cytosol] -> H+ [cytosol] + M-Xylene [extracellular space]
   Genes: (DGOLGJ_02465 and DGOLGJ_02466 and DGOLGJ_02467) or (DGOLGJ_04804 and DGOLGJ_04805 and DGOLGJ_04806)

11. M xylene transport out via proton antiport  periplasmexternal
   H+ [periplasm] + M-Xylene [periplasm] -> H+ [cytosol] + M-Xylene [extracellular space]
   Genes: (DGOLGJ_02465 and DGOLGJ_02466 and DGOLGJ_02467) or (DGOLGJ_04804 and DGOLGJ_04805 and DGOLGJ_04806)

12. Phenylethanol extrusiont via ABC system
   ATP [cytosol] + H2O [cytosol] + Phenylethyl alcohol [cytosol] -> ADP [cytosol] + H+ [cytosol] + Phenylethyl alcohol [extracellular space] + Phosphate [cytosol]
   Genes: DGOLGJ_00643 and DGOLGJ_00644 and DGOLGJ_00645

13. P xylene  transport out via proton antiport  cytosolexternal
   H+ [periplasm] + P-methyltoluene [cytosol] -> H+ [cytosol] + P-methyltoluene [extracellular space]
   Genes: (DGOLGJ_02465 and DGOLGJ_02466 and DGOLGJ_02467) or (DGOLGJ_04804 and DGOLGJ_04805 and DGOLGJ_04806)

14. P xylene transport out via proton antiport  periplasmexternal
   H+ [periplasm] + P-methyltoluene [periplasm] -> H+ [cytosol] + P-methyltoluene [extracellular space]
   Genes: (DGOLGJ_02465 and DGOLGJ_02466 and DGOLGJ_02467) or (DGOLGJ_04804 and DGOLGJ_04805 and DGOLGJ_04806)

15. Toluene  transport out via proton antiport  cytosolexternal
   H+ [periplasm] + Toluene [cytosol] -> H+ [cytosol] + Toluene [extracellular space]
   Genes: (DGOLGJ_02465 and DGOLGJ_02466 and DGOLGJ_02467) or (DGOLGJ_04804 and DGOLGJ_04805 and DGOLGJ_04806)

16. Toluene  transport out via proton antiport  cytosolperiplasm
   H+ [periplasm] + Toluene [cytosol] -> H+ [cytosol] + Toluene [periplasm]
   Genes: DGOLGJ_04169

17. Toluene transport out via proton antiport  periplasmexternal
   H+ [periplasm] + Toluene [periplasm] -> H+ [cytosol] + Toluene [extracellular space]
   Genes: (DGOLGJ_02465 and DGOLGJ_02466 and DGOLGJ_02467) or (DGOLGJ_04804 and DGOLGJ_04805 and DGOLGJ_04806)

18. Tetracycline transport via TtgABC  system
   H+ [periplasm] + Tetracycline [cytosol] -> H+ [cytosol] + Tetracycline [extracellular space]
   Genes: (DGOLGJ_02465 and DGOLGJ_02466 and DGOLGJ_02467) or (DGOLGJ_04804 and DGOLGJ_04805 and DGOLGJ_04806)

19. Tetracycline Efflux  MSF
   H+ [periplasm] + Tetracycline [cytosol] -> H+ [cytosol] + Tetracycline [periplasm]
   Genes: DGOLGJ_04169

Genes: DGOLGJ_02465, DGOLGJ_02466, DGOLGJ_02467, DGOLGJ_04804, DGOLGJ_04805, DGOLGJ_04806, DGOLGJ_00643, DGOLGJ_00644, DGOLGJ_00645, DGOLGJ_00991, DGOLGJ_00992, DGOLGJ_00993, DGOLGJ_03308, DGOLGJ_02493, DGOLGJ_03399, DGOLGJ_04169